Acarbose and validamycin biosynthesis - Leclercia sp. LSNIH1
KEGG pathway lei00525
Organism: Leclercia sp. LSNIH1 (Prokaryotes > Bacteria > Enterobacteria > Leclercia)
Projected from a reference pathway through KEGG orthologs, so not all of it need apply to this organism.
Class: Metabolism > Biosynthesis of other secondary metabolites

## Reactions
* D-Glucose 1-phosphate => dTDP-glucose. dTTP + D-Glucose 1-phosphate <=> Diphosphate + dTDP-glucose (R02328, EC 2.7.7.24). Catalysed by glucose-1-phosphate thymidylyltransferase: C2U54_07860, C2U54_19800.
* dTDP-glucose => dTDP-4-oxo-6-deoxy-D-glucose. dTDP-glucose <=> dTDP-4-oxo-6-deoxy-D-glucose + H2O (R06513, EC 4.2.1.46). Catalysed by dTDP-glucose 4,6-dehydratase: rfbB (C2U54_07870), rfbB (C2U54_19810).

## Compounds on the reference map, across all species
D-Glucose 1-phosphate; dTDP-glucose; dTDP-4-amino-4,6-dideoxy-D-glucose; Acarbose; dTDP-4-oxo-6-deoxy-D-glucose; Validamycin A; 2-epi-5-epi-Valiolone; 2-epi-5-epi-Valiolone 7-phosphate; 5-epi-Valiolone 7-phosphate; 5-epi-Valiolone; 2-Keto-5-epi-valiolone; Valienone; Valienone 7-phosphate; Salbostatin; Cetoniacytone A; Validoxylamine A; alpha-D-Sedoheptulopyranose 7-phosphate; Acarbose 7IV-phosphate; 5-epi-Valiolol 7-phosphate; 1-epi-Valienol 7-phosphate; 1,7-Diphospho-1-epi-valienol; NDP-1-epi-valienol 7-phosphate; dTDP-acarviose-7-phosphate; 1-epi-Valienol 1-phosphate; NDP-1-epi-valienol; Salbostatin 6'-phosphate; Validamine 7-phosphate; Validone 7-phosphate; Validoxylamine A 7'-phosphate; 2-Amino-5-epi-valiolone; 2-Aminovalienone; Cetoniacytone B; Validamycin B; Valienol 1-phosphate; GDP-valienol; Valienol 7-phosphate

## Related pathways
* Pentose phosphate pathway; Amino sugar and nucleotide sugar metabolism
